# Cardiolipin Biosynthesis CL(14:0/18:3(9Z,12Z,15Z)/20:1(11Z)/22:0) (SMP0096910, PW097933)

Organism: Drosophila melanogaster
Category: Metabolic

## Summary
Cardiolipin (CL) is an important component of the inner mitochondrial membrane where it constitutes about 20% of the total lipid composition. It is essential for the optimal function of numerous enzymes that are involved in mitochondrial energy metabolism (Wikipedia). Cardiolipin biosynthesis occurs mainly in the mitochondria, but there also exists an alternative synthesis route for CDP-diacylglycerol that takes place in the endoplasmic reticulum. This second route may supplement this pathway. All membrane-localized enzymes are coloured dark green in the image. First, dihydroxyacetone phosphate (or glycerone phosphate) from glycolysis is used by the cytosolic enzyme glycerol-3-phosphate dehydrogenase [NAD(+)] to synthesize sn-glycerol 3-phosphate. Second, the mitochondrial outer membrane enzyme glycerol-3-phosphate acyltransferase esterifies an acyl-group to the sn-1 position of sn-glycerol 3-phosphate to form 1-acyl-sn-glycerol 3-phosphate (lysophosphatidic acid or LPA). Third, the enzyme 1-acyl-sn-glycerol-3-phosphate acyltransferase converts LPA into phosphatidic acid (PA or 1,2-diacyl-sn-glycerol 3-phosphate) by esterifying an acyl-group to the sn-2 position of the glycerol backbone. PA is then transferred to the inner mitochondrial membrane to continue cardiolipin synthesis. Fourth, magnesium-dependent phosphatidate cytidylyltransferase catalyzes the conversion of PA into CDP-diacylglycerol. Fifth, CDP-diacylglycerol--glycerol-3-phosphate 3-phosphatidyltransferase synthesizes phosphatidylglycerophosphate (PGP). Sixth, phosphatidylglycerophosphatase and protein-tyrosine phosphatase dephosphorylates PGP to form phosphatidylglycerol (PG). Last, cardiolipin synthase catalyzes the synthesis of cardiolipin by transferring a phosphatidyl group from a second CDP-diacylglycerol to PG. It requires a divalent metal cation cofactor.

## Proteins
Phosphatidate cytidylyltransferase (CdsA-RA, B6IDT4); BcDNA.GH07066 (mino, Q9Y137); 1-acyl-sn-glycerol-3-phosphate acyltransferase (Agpat1, Q9VYJ4); Glycerol-3-phosphate dehydrogenase [NAD(+)], cytoplasmic (Gpdh, Q9VML0); CDP-diacylglycerol--glycerol-3-phosphate 3-phosphatidyltransferase (PL D, Q9VE36); Phosphatidylglycerophosphatase and protein-tyrosine phosphatase 1 (PTPMT1, Q9VCI6); Probable cardiolipin synthase (CMP-forming) (CLS, Q9VBN4)

## Metabolites
CDP-DG(14:0/18:3(9Z,12Z,15Z)); CDP-DG(20:1(11Z)/22:0); CL(14:0/18:3(9Z,12Z,15Z)/20:1(11Z)/22:0); Coenzyme A; Cytidine monophosphate; Cytidine triphosphate; Dihydroxyacetone phosphate; Glycerol 3-phosphate; Hydrogen Ion; LPA(14:0/0:0); NAD; NADH; PA(14:0/18:3(9Z,12Z,15Z)); PG(14:0/18:3(9Z,12Z,15Z)); PGP(14:0/18:3(9Z,12Z,15Z)); Phosphate; Pyrophosphate; Tetradecanoyl-CoA; Water; alpha-Linolenoyl-CoA

## Steps
1. NADH + Dihydroxyacetone phosphate + Hydrogen Ion => NAD + Glycerol 3-phosphate; catalysed by Glycerol-3-phosphate dehydrogenase [NAD(+)], cytoplasmic (Gpdh)
2. Tetradecanoyl-CoA + Glycerol 3-phosphate => Coenzyme A + LPA(14:0/0:0); catalysed by BcDNA.GH07066 (mino)
3. alpha-Linolenoyl-CoA + LPA(14:0/0:0) => Coenzyme A + PA(14:0/18:3(9Z,12Z,15Z)); catalysed by 1-acyl-sn-glycerol-3-phosphate acyltransferase (Agpat1)
4. Transport: PA(14:0/18:3(9Z,12Z,15Z)) [Mitochondrial Outer Membrane] => PA(14:0/18:3(9Z,12Z,15Z)) [Mitochondrial Inner Membrane]
5. Cytidine triphosphate + PA(14:0/18:3(9Z,12Z,15Z)) => CDP-DG(14:0/18:3(9Z,12Z,15Z)) + Pyrophosphate; catalysed by Phosphatidate cytidylyltransferase (CdsA-RA); EC 2.7.7.41
6. CDP-DG(14:0/18:3(9Z,12Z,15Z)) + Glycerol 3-phosphate => Cytidine monophosphate + PGP(14:0/18:3(9Z,12Z,15Z)); catalysed by CDP-diacylglycerol--glycerol-3-phosphate 3-phosphatidyltransferase (PL D); EC 2.7.8.5
7. Water + PGP(14:0/18:3(9Z,12Z,15Z)) => PG(14:0/18:3(9Z,12Z,15Z)) + Phosphate; catalysed by Phosphatidylglycerophosphatase and protein-tyrosine phosphatase 1 (PTPMT1)
8. CDP-DG(20:1(11Z)/22:0) + PG(14:0/18:3(9Z,12Z,15Z)) => Cytidine monophosphate + CL(14:0/18:3(9Z,12Z,15Z)/20:1(11Z)/22:0); catalysed by Probable cardiolipin synthase (CMP-forming) (CLS)

## Linked pathways
Glycolysis via Dihydroxyacetone phosphate

## References
PMID 21676256, PMID 22409430